model_modified (SysBioChalmers/EnzymeConstrained_humanModels): Lysine metabolism
Organism: Homo sapiens
25 reactions and 48 genes.

reaction | equation | compartment | EC | gene rule | PMID
HMR_4239 | 2-oxoadipate + CoA + NAD+ -> CO2 + glutaryl-CoA + NADH | mitochondria | 1.2.4.2 | DLD and DLST and OGDH | 10676873
HMR_4596 | 2-oxoadipate + glutamate <-> AKG + L-2-aminoadipate | cytosol | 2.6.1.39 | AADAT | 8087205
HMR_6979 | AKG + N6,N6,N6-trimethyl-L-lysine + O2 -> 3-hydroxy-N6,N6,N6-trimethyl-L-lysine + CO2 + succinate | cytosol | 1.14.11.8 | TMLHE | -
HMR_6980 | 3-hydroxy-N6,N6,N6-trimethyl-L-lysine + H+ -> 4-trimethylammoniobutanal + glycine | cytosol | 2.1.2.1 | SHMT2 | -
HMR_6981 | 4-trimethylammoniobutanal + H2O + NAD+ -> gamma-butyrobetaine + 2 H+ + NADH | cytosol | 1.2.1.47 | ALDH9A1 | -
HMR_6982 | AKG + gamma-butyrobetaine + O2 -> CO2 + L-carnitine + succinate | cytosol | 1.4.11.1 | BBOX1 | -
HMR_6983 | [protein]-L-lysine + AKG + 2 H+ + O2 -> CO2 + H2O + procollagen-5-hydroxy-L-lysine + succinate | cytosol | 1.14.11.4 | PLOD1 or PLOD3 or PLOD2 | -
HMR_6984 | procollagen-5-hydroxy-L-lysine + UDP-galactose -> 5-(D-galactosyloxy)-L-lysine-procollagen + H+ + UDP | cytosol | 2.4.1.50 | PLOD3 or COLGALT1 | -
HMR_6985 | 5-(D-galactosyloxy)-L-lysine-procollagen + UDP-glucose -> 1,2-D-glucosyl-5-D-(galactosyloxy)-L-lysine-procollagen + H+ + UDP | cytosol | 2.4.1.66 | PLOD3 | -
HMR_4599 | 2-oxoadipate + H+ + lipoamide -> CO2 + S-glutaryldihydrolipoamide | mitochondria | 1.2.4.2 | OGDH or DHTKD1 | 10676873
HMR_6415 | CoA + S-glutaryldihydrolipoamide -> dihydrolipoamide + glutaryl-CoA | mitochondria | 2.3.1.61 | DLST | 9620315
HMR_6974 | lysine -> [protein]-L-lysine + H2O | cytosol | - | - | -
HMR 6975 | [protein]-L-lysine + SAM -> [protein]-N6-methyl-L-lysine + SAH | cytosol | 2.1.1.43 | (KMT2C and KMT2B) or (KMT2C and KMT2D) or KMT2E or SETD1A or SUV39H1 or DOT1L or NSD2 or KMT5B or ASH1L or KMT2A or KMT5C or SETDB2 or SETD1B or SETDB1 or ENSG00000145391 or NSD3 or SUV39H2 or NSD1 or SETMAR or EHMT1 or SETD2 or KMT5A or SMYD3 or EHMT2 | -
S-Adenosyl-L-Methionine:Cytochrome-C-L-Lysine N6-Methyltransferase | [protein]-N6-methyl-L-lysine + SAM -> [protein]-N6,N6-dimethyl-L-lysine + SAH | cytosol | 2.1.1.43 | (KMT2C and KMT2B) or (KMT2C and KMT2D) or KMT2E or SETD1A or SUV39H1 or DOT1L or NSD2 or KMT5B or ASH1L or KMT2A or KMT5C or SETDB2 or SETD1B or SETDB1 or ENSG00000145391 or NSD3 or SUV39H2 or NSD1 or SETMAR or EHMT1 or SETD2 or KMT5A or SMYD3 or EHMT2 | -
S-Adenosyl-L-Methionine:Cytochrome-C-L-Lysine N6-Methyltransferase | [protein]-N6,N6-dimethyl-L-lysine + SAM -> [protein]-N6,N6,N6-trimethyl-L-lysine + SAH | cytosol | 2.1.1.43 | (KMT2C and KMT2B) or (KMT2C and KMT2D) or KMT2E or SETD1A or SUV39H1 or DOT1L or NSD2 or KMT5B or ASH1L or KMT2A or KMT5C or SETDB2 or SETD1B or SETDB1 or ENSG00000145391 or NSD3 or SUV39H2 or NSD1 or SETMAR or EHMT1 or SETD2 or KMT5A or SMYD3 or EHMT2 | -
Signal Peptidase I | [protein]-N6,N6,N6-trimethyl-L-lysine + H2O -> 2 H+ + N6,N6,N6-trimethyl-L-lysine | cytosol | 3.4.21.89, 3.4.-.- | SPCS1 and SPCS2 and SPCS3 and SEC11A and SEC11C | -
HMR_8025 | [protein]-L-lysine + SAM -> histone-N6-methyl-L-lysine + SAH | nucleus | 2.1.1.43 | (KMT2C and KMT2B) or (KMT2C and KMT2D) or KMT2E or SETD1A or SUV39H1 or DOT1L or EZH2 or EZH1 or NSD2 or KMT5B or ASH1L or KMT2A or KMT5C or SETDB2 or SETD1B or SETDB1 or ENSG00000145391 or NSD3 or SUV39H2 or NSD1 or SETMAR or EHMT1 or SETD2 or KMT5A or EHMT2 | -
HMR_8026 | histone-N6-methyl-L-lysine + SAM -> [protein]-N6,N6-dimethyl-L-lysine + SAH | nucleus | 2.1.1.43 | (KMT2C and KMT2B) or (KMT2C and KMT2D) or KMT2E or SETD1A or SUV39H1 or DOT1L or EZH2 or EZH1 or NSD2 or KMT5B or ASH1L or KMT2A or KMT5C or SETDB2 or SETD1B or SETDB1 or ENSG00000145391 or NSD3 or SUV39H2 or NSD1 or SETMAR or EHMT1 or SETD2 or KMT5A or EHMT2 | -
HMR_8027 | [protein]-N6,N6-dimethyl-L-lysine + SAM -> [protein]-N6,N6,N6-trimethyl-L-lysine + SAH | nucleus | 2.1.1.43 | (KMT2C and KMT2B) or (KMT2C and KMT2D) or KMT2E or SETD1A or SUV39H1 or DOT1L or EZH2 or EZH1 or NSD2 or KMT5B or ASH1L or KMT2A or KMT5C or SETDB2 or SETD1B or SETDB1 or ENSG00000145391 or NSD3 or SUV39H2 or NSD1 or SETMAR or EHMT1 or SETD2 or KMT5A or EHMT2 | -
HMR_8029 | [protein]-N6,N6,N6-trimethyl-L-lysine + H2O -> H+ + N6,N6,N6-trimethyl-L-lysine + peptide sans lysine | endoplasmic reticulum | 3.4.21.89, 3.4.-.- | SPCS1 and SPCS2 and SPCS3 and SEC11A and SEC11C | -
HMR_4288 | AKG + H+ + lysine + NADPH -> H2O + NADP+ + saccharopine | mitochondria | 1.5.1.8 | AASS | -
HMR_4667 | H2O + NAD+ + saccharopine -> 2-aminoadipate 6-semialdehyde + glutamate + H+ + NADH | mitochondria | 1.5.1.9 | AASS or SCCPDH | 235294, 4774398
HMR_4739 | 2-aminoadipate 6-semialdehyde + H2O + NAD+ -> 2 H+ + L-2-aminoadipate + NADH | mitochondria | 1.2.1.31 | ALDH7A1 | -
HMR_4597 | 2-oxoadipate + glutamate <-> AKG + L-2-aminoadipate | mitochondria | 2.6.1.39 | AADAT | 8087205
HMR_4668 | H2O + NADP+ + saccharopine -> 2-aminoadipate 6-semialdehyde + glutamate + H+ + NADPH | mitochondria | 1.5.1.10 | AASS | 2117549